One subsystem of SRR9205872.asm1 (Gibbons-Lab/2021_microbiome_course_data), a genome-scale metabolic model of an organism or community that the file does not name: 53 reactions and 22 genes.
The model file names no subsystems; reactions are grouped by the subsystem or pathway that their identifiers have in BiGG, VMH, KEGG or MetaCyc, so a group may be only a fragment of its pathway.

1. 2-Acetolactate methylmutase
   (S)-2-Acetolactate => 2-Oxo-3-hydroxyisovalerate  (cytosol)
   Genes: k141_790_24

2. (R)-2,3-Dihydroxy-3-methylbutanoate:NADP+ oxidoreductase
   (R)-2,3-Dihydroxy-3-methylbutanoate + NADP+ <=> 2-Oxo-3-hydroxyisovalerate + H+ + NADPH  (cytosol)
   Genes: k141_790_24

3. 2 methylbutanal dehydrogenase acid forming
   2 methylbutyraldehyde + H2O + NAD+ <=> 2 methyl butanoic acid + 2 H+ + NADH  (cytosol)

4. Acetolactate synthase, EC 2.2.1.6
   (S)-2-Acetolactate + Thiamine diphosphate <=> Hydroxy ethyl Thiamin diphosphate + Pyruvate  (cytosol)
   Genes: k141_790_27

5. O3-Acetyl-L-serine acetate-lyase (adding hydrogen sulfide)
   O-Acetyl-L-serine + Reduced thioredoxin + Thiosulfate => Acetate + L-Cysteine + Sulfite + Oxidized thioredoxin + H+  (cytosol)
   Genes: k141_514_1

6. Aspartate transaminase
   2-Oxoglutarate + L-Cysteine => L-Glutamate + Mercaptopyruvate  (cytosol)
   Genes: k141_666_8

7. Aminopeptidase
   Ala L glu L + H2O <=> L-Alanine + L-Glutamate  (cytosol)
   Genes: k141_1517_40

8. L-alanine dehydrogenase, EC 1.4.1.1
   L-Alanine + H2O + NAD+ => H+ + NADH + Ammonium + Pyruvate  (cytosol)
   Genes: k141_198_123

9. Aminopeptidase
   Ala-Gln + H2O <=> L-Alanine + L-Glutamine  (cytosol)
   Genes: k141_1517_40

10. Aminopeptidase
   Ala L asp L + H2O <=> L-Alanine + L-Aspartate  (cytosol)
   Genes: k141_1517_40

11. Aminopeptidase
   H2O + H+ + Met L ala L C8H16N2O3S <=> L-Alanine + L-Methionine  (cytosol)
   Genes: k141_1517_40

12. Aminopeptidase
   Ala-L-Thr-L + H2O <=> L-Alanine + L-Threonine  (cytosol)
   Genes: k141_1517_40

13. Aminopeptidase
   L-alanylglycine + H2O <=> L-Alanine + Glycine  (cytosol)
   Genes: k141_1517_40

14. Aminopeptidase
   Ala-Leu + H2O <=> L-Alanine + L-Leucine  (cytosol)
   Genes: k141_1517_40

15. Aminopeptidase
   Ala-His + H2O <=> L-Alanine + L-Histidine  (cytosol)
   Genes: k141_1517_40

16. Gly-Leu aminopeptidase
   Gly-Leu + H2O <=> Glycine + L-Leucine + H+  (cytosol)
   Genes: k141_1517_40

17. Aminopeptidase
   Gly asn L + H2O <=> L-Asparagine + Glycine  (cytosol)
   Genes: k141_1517_40

18. Aminopeptidase
   Gly asp L + H2O <=> L-Aspartate + Glycine  (cytosol)
   Genes: k141_1517_40

19. Argininosuccinate synthase, reversible
   L-Aspartate + ATP + L-Citrulline => AMP + N(omega)-(L-Arginino)succinate + Diphosphate + H+  (cytosol)
   Genes: k141_2216_35

20. L-Aspartate 2-oxoglutarate aminotransferase
   L-Arogenate + Oxaloacetate <=> L-Aspartate + Prephenate + H+  (cytosol)
   Genes: k141_198_81

21. Aminopeptidase
   Gly-Gln + H2O <=> L-Glutamine + Glycine  (cytosol)
   Genes: k141_1517_40

22. Carbamoyl-phosphate synthase (glutamine-hydrolysing)
   2 ATP + L-Glutamine + H2O + Bicarbonate => 2 ADP + Carbamoyl phosphate + L-Glutamate + 2 H+ + Phosphate  (cytosol)
   Genes: k141_1154_14 and k141_1154_15

23. Aminopeptidase
   Gly glu L + H2O <=> L-Glutamate + Glycine  (cytosol)
   Genes: k141_1517_40

24. Aminopeptidase
   Gly-Met + H2O <=> Glycine + L-Methionine  (cytosol)
   Genes: k141_1517_40

25. Gly-Cys aminopeptidase
   Gly-Cys + H2O <=> L-Cysteine + Glycine + H+  (cytosol)
   Genes: k141_1517_40

26. Gly-Phe aminopeptidase
   Gly-Phe + H2O <=> Glycine + L-Phenylalanine + H+  (cytosol)
   Genes: k141_1517_40

27. Gly-Try aminopeptidase
   Gly-Tyr + H2O <=> Glycine + L-Tyrosine + H+  (cytosol)
   Genes: k141_1517_40

28. Phospho-threonine phosphatase
   H2O + L-Threonine O-3-phosphate <=> Phosphate + L-Threonine  (cytosol)

29. Aminopeptidase
   Gly pro L C7H12N2O3 + H2O => Glycine + H+ + L-Proline  (cytosol)
   Genes: k141_1517_40

30. Aminopeptidase
   H2O + Lysine-glutamine-glycine tripeptide => L-Glutamate + Glycine + L-Lysine  (cytosol)
   Genes: k141_1517_40

31. Aminopeptidase
   Glycine-glycine-glutamine tripeptide + H2O => L-Glutamine + 2 Glycine  (cytosol)
   Genes: k141_1517_40

32. Aminopeptidase
   H2O + Serine-glutamine-glycine tripeptide => L-Glutamate + Glycine + L-Serine  (cytosol)
   Genes: k141_1517_40

33. Aspartate-semialdehyde dehydrogenase
   4-Phospho-L-aspartate + NADPH + H+ <=> L-Aspartate 4-semialdehyde + NADP+ + Phosphate  (cytosol)
   Genes: k141_922_5

34. Carboxyspermidine dehydrogenase, EC 1.5.1.43
   L-Aspartate 4-semialdehyde + H+ + NADPH + Putrescine => Carboxyspermidine + H2O + NADP+  (cytosol)
   Genes: k141_1898_49

35. Carboxynorspermidine decarboxylase, EC 4.1.1.96
   Carboxyspermidine + H+ => CO2 + Spermidine  (cytosol)
   Genes: k141_795_6

36. Cystathionine gamma-lyase
   O-Acetyl-L-serine + L-Homocysteine => Acetate + L-Cystathionine + H+  (cytosol)
   Genes: k141_903_13

37. 3-deoxy-D-arabino-heptulosonate 7-phosphate synthetase
   D-Erythrose 4-phosphate + H2O + Phosphoenolpyruvate => 2-Dehydro-3-deoxy-D-arabino-heptonate 7-phosphate + Phosphate  (cytosol)
   Genes: k141_1839_41

38. Homocitrate synthase
   Acetyl-CoA + 2-Oxoglutarate + H2O + 2 H+ => CoA + 2 Hydroxybutane 1 2 4 tricarboxylate C7H7O7  (cytosol)
   Genes: k141_849_37

39. Homoserine kinase
   ATP + L-Homoserine => ADP + O-Phospho-L-homoserine + H+  (cytosol)

40. 3-isopropylmalate dehydrogenase
   3-Carboxy-2-hydroxy-4-methylpentanoate + NAD+ => (2S)-2-isopropyl-3-oxosuccinate + H+ + NADH  (cytosol)
   Genes: k141_849_32

41. (2S)-2-isopropyl-3-oxosuccinate decarboxylation (spontaneous)
   (2S)-2-isopropyl-3-oxosuccinate + H+ => 4-Methyl-2-oxopentanoate + CO2  (cytosol)

42. LL-diaminopimelate aminotransferase, EC 2.6.1.83
   LL-2,6-Diaminoheptanedioate + 2-Oxoglutarate => L-Glutamate + H2O + H+ + 2,3,4,5-Tetrahydrodipicolinate  (cytosol)
   Genes: k141_198_81

43. L-Histidinol NAD oxidoreductase
   L-Histidinol + NAD+ => H+ + L-Histidinal + NADH  (cytosol)
   Genes: k141_2151_14

44. L-Histidinal NAD oxidoreductase
   H2O + L-Histidinal + NAD+ => 2 H+ + L-Histidine + NADH  (cytosol)
   Genes: k141_2151_14

45. Phosphoribosyl-ATP pyrophosphatase
   H2O + 1-(5-Phosphoribosyl)-ATP => Diphosphate + 1-(5-Phosphoribosyl)-AMP + H+  (cytosol)
   Genes: k141_636_16

46. 2 oxobutanoyl coa phosphotransacetylation
   2-Methylbutanoyl-CoA + Phosphate => 2 methylbutanoyl p + CoA  (cytosol)
   Genes: k141_922_21

47. 2 methylbutanoyl p acyl kinase
   2 methylbutanoyl p + ADP => 2 methyl butanoic acid + ATP  (cytosol)
   Genes: k141_922_22

48. Isovaleryl coa phosphotransacetylation
   Isovaleryl-CoA + Phosphate => CoA + Isovaleryl phosphate  (cytosol)
   Genes: k141_922_21

49. Isovaleryl p acyl kinase
   ADP + Isovaleryl phosphate => 3 methylbutanoic acid + ATP  (cytosol)
   Genes: k141_922_22

50. Isobutyryl phosphotransacetylase
   Isobutyryl-CoA + Phosphate => CoA + Isobutyryl phosphate  (cytosol)
   Genes: k141_922_21

51. Isobutyryl p acyl kinase
   ADP + Isobutyryl phosphate => 2 methylpropanoic acid + ATP  (cytosol)
   Genes: k141_922_22

52. 2 methylpropanoic acid transport H symport
   2 methylpropanoic acid [cytosol] + H+ [cytosol] <=> 2 methylpropanoic acid [extracellular space] + H+ [extracellular space]

53. Shikimate kinase
   ATP + Shikimate => ADP + Shikimate 5-phosphate + H+  (cytosol)
   Genes: k141_2009_9

Subsystem: Amino Acid Metabolism